AGORA2 Klebsiella pneumoniae subsp pneumoniae KPNIH14: Histidine metabolism
Organism: Klebsiella pneumoniae subsp pneumoniae KPNIH14
19 reactions and 37 genes.
Reactions are grouped by the subsystem they have in other AGORA2 strains.

1. ATP phosphoribosyltransferase, EC 2.4.2.17
   ATP + 5-Phospho-alpha-D-ribose 1-diphosphate => Diphosphate + 1-(5-Phosphoribosyl)-ATP  (cytoplasm)
   Genes: WP_002912152.1 or KPNIH14_RS01705

2. phosphoribosyl-ATP pyrophosphatase, EC 3.6.1.31
   Water + 1-(5-Phosphoribosyl)-ATP => proton + Diphosphate + 1-(5-Phosphoribosyl)-AMP  (cytoplasm)
   Genes: KPNIH14_RS01740 and KPNIH14_RS01740

3. phosphoribosyl-AMP cyclohydrolase, EC 3.5.4.19
   Water + 1-(5-Phosphoribosyl)-AMP => 1-(5-Phosphoribosyl)-5-[(5-phosphoribosylamino)methylideneamino]imidazole-4-carboxamide  (cytoplasm)
   Genes: KPNIH14_RS01740 and KPNIH14_RS01740

4. 1-(5-phosphoribosyl)-5-[(5-phosphoribosylamino)methylideneamino)imidazole-4-carboxamide isomerase, EC 5.3.1.16
   1-(5-Phosphoribosyl)-5-[(5-phosphoribosylamino)methylideneamino]imidazole-4-carboxamide <=> 5-[(5-phospho-1-deoxyribulos-1-ylamino)methylideneamino]-1-(5-phosphoribosyl)imidazole-4-carboxamide  (cytoplasm)
   Genes: KPNIH14_RS01730

5. Imidazole-glycerol-3-phosphate synthase, EC 2.4.2.-
   L-glutamine + 5-[(5-phospho-1-deoxyribulos-1-ylamino)methylideneamino]-1-(5-phosphoribosyl)imidazole-4-carboxamide => 5-Amino-1-(5-Phospho-D-ribosyl)imidazole-4-carboxamide + D-erythro-1-(Imidazol-4-yl)glycerol 3-phosphate + L-glutamate + proton  (cytoplasm)
   Genes: KPNIH14_RS01725 and (WP_002912259.1 or KPNIH14_RS01735)

6. imidazoleglycerol-phosphate dehydratase, EC 4.2.1.19
   D-erythro-1-(Imidazol-4-yl)glycerol 3-phosphate => Water + 3-(Imidazol-4-yl)-2-oxopropyl phosphate  (cytoplasm)
   Genes: KPNIH14_RS01720 or WP_004150913.1 or KPNIH14_RS11465

7. Histidinol-phosphate aminotransferase (EC 2.6.1.9)
   2-Oxoglutarate + L-Histidinol phosphate <=> L-glutamate + 3-(Imidazol-4-yl)-2-oxopropyl phosphate  (cytoplasm)
   Genes: (KPNIH14_RS01715 or WP_002912220.1) and unknown gene

8. histidinol-phosphatase, EC 3.1.3.15
   Water + L-Histidinol phosphate => L-Histidinol + hydrogenphosphate  (cytoplasm)
   Genes: KPNIH14_RS01720

9. histidinol dehydrogenase, EC 1.1.1.23
   Water + L-Histidinol + 2 Nicotinamide adenine dinucleotide => 3 proton + L-histidine + 2 Nicotinamide adenine dinucleotide - reduced  (cytoplasm)
   Genes: WP_004152514.1 or KPNIH14_RS01710

10. Histidase, EC 4.3.1.3
   L-histidine => Ammonium + Urocanate  (cytoplasm)
   Genes: KPNIH14_RS21700 or WP_002895420.1

11. Urocanase, EC 4.2.1.49
   Water + Urocanate => 4-Imidazolone-5-propanoate  (cytoplasm)
   Genes: WP_004151699.1 or KPNIH14_RS21705

12. Imidazolonepropionase, EC 3.5.2.7
   4-Imidazolone-5-propanoate + Water => N-Formimidoyl-L-glutamate + proton  (cytoplasm)
   Genes: KPNIH14_RS21720 or WP_004151697.1

13. formimidoylglutamase, EC 3.5.3.8
   N-Formimidoyl-L-glutamate + Water + proton => Formamide + L-glutamate  (cytoplasm)
   Genes: KPNIH14_RS21715 or KPNIH14_RS04275

14. Histidine Decarboxylase, EC 4.1.1.22, 4.1.1.28
   proton + L-histidine => Carbon dioxide + Histamine  (cytoplasm)
   Genes: KPNIH14_RS10590 or WP_004151857.1

15. L-histidinol:NAD+ oxidoreductase
   L-Histidinol + Nicotinamide adenine dinucleotide <=> proton + L-Histidinal + Nicotinamide adenine dinucleotide - reduced  (cytoplasm)
   Genes: KPNIH14_RS01710 or WP_004152514.1 or KPNIH14_RS01710 or WP_004152514.1

16. L-histidinal:NAD+ oxidoreductase
   Water + L-Histidinal + Nicotinamide adenine dinucleotide => 2 proton + L-histidine + Nicotinamide adenine dinucleotide - reduced  (cytoplasm)
   Genes: KPNIH14_RS01710 or WP_004152514.1 or WP_004152514.1 or KPNIH14_RS01710

17. Imidazole Acetaldeyde Dehydrogenase, EC 1.2.1.3
   Water + imidazole-4-acetaldehyde + Nicotinamide adenine dinucleotide => 2 proton + imidazol-4-ylacetate + Nicotinamide adenine dinucleotide - reduced  (cytoplasm)
   Genes: WP_004152003.1 or WP_004151568.1 or WP_004151035.1 or WP_004151810.1 or WP_004151779.1 or KPNIH14_RS08635 or KPNIH14_RS19810 or WP_002915818.1 or KPNIH14_RS24600

18. iad[c] amidohydrolase, EC 3.5.1.4
   Water + Indole-3-acetamide => indole-3-acetate + Ammonium  (cytoplasm)
   Genes: KPNIH14_RS25645 or KPNIH14_RS22335

19. N-Formyl-L-aspartate amidohydrolase
   Water + N-Formyl-L-aspartate <=> L-aspartate + Formate  (cytoplasm)
   Genes: WP_002898927.1 or KPNIH14_RS03775